A KEGG organism pathway
Organism: Prochlorococcus marinus MIT 9215 (Prokaryotes > Bacteria > Cyanobacteriota > Prochlorococcus)
Projected from a reference pathway through KEGG orthologs, so not all of it need apply to this organism.

Genes
  htpG (P9215_09911): heat shock protein HtpG [K04079]
  P9215_tRNA1723371: tRNA-Met [K14230]
  P9215_tRNA1723396: tRNA-Met [K14230]
  dnaK (P9215_09951): Molecular chaperone DnaK, heat shock protein hsp70 [K04043]
  dnaK (P9215_19771): Molecular chaperone DnaK2, heat shock protein hsp70-2 [K04043]
  groL (P9215_05311): GroEL2 protein (Chaperonin cpn60 2) [K04077; EC 5.6.1.7]
  groEL (P9215_17041): GroEL protein (Chaperonin cpn60) [K04077; EC 5.6.1.7]

This pathway is Integrated stress response (ISR) signaling pathway - Prochlorococcus marinus MIT 9215.
KEGG pathway pmh04156
Class: Cellular Processes > Cell growth and death
